Methane metabolism in Streptococcus salivarius
Subsystem of 1316413.3 (emmamglass/PATHGENN), a genome-scale metabolic model of Streptococcus salivarius. It holds 5 reactions and 5 genes.
The model file names no subsystems; reactions are grouped by the subsystem or pathway that their identifiers have in BiGG, VMH, KEGG or MetaCyc, so a group may be only a fragment of its pathway.
The model names genes by KEGG entries, such as ssah:HSISS4_01120. These are probably homologs, not this organism's own genes.

1. 5,10-methylenetetrahydromethanopterin:glycine hydroxymethyltransferase, EC 2.1.2.-, 2.1.2.1
   H4MPT + L-Serine ⇌ 5,10-Methylenetetrahydromethanopterin + H2O + Glycine  (cytosol)
   Genes: ssah:HSISS4_01120

2. Phosphofructokinase, EC 2.7.1.11
   ATP + D-fructose-6-phosphate ⇌ ADP + H+ + D-fructose-1,6-bisphosphate  (cytosol)
   Genes: stj:SALIVA_0891

3. Fructose-Bisphosphate Aldolase, Putative, EC 4.1.2.13
   Glycerone-phosphate + Glyceraldehyde3-phosphate ⇌ D-fructose-1,6-bisphosphate  (cytosol)
   Genes: ssr:SALIVB_2030

4. S-FORMYLGLUTATHIONE-HYDROLASE-RXN, EC 3.1.2.12
   S-Formylglutathione + H2O ⇌ GSH + Formate + H+  (cytosol)
   Genes: pgi:PG_0425

5. (2S)-Lactyl-2-Diphospho-5'-Guanosine:7,8-Didemethyl-8-Hydroxy-5-Deazariboflavin Lactylphosphotransferase, EC 2.7.8.28
   7,8-didemethyl-8-hydroxy-5-deazariboflavin + lactyl-(2)-diphospho-(5')-guanosine → 10-[(2S,3S,4R)-5-{[(1S)-1-carboxylatoethyl phosphonato]oxy}-2,3,4-trihydroxypentyl]-8-hydroxy- 2,4-dioxo-2H,3H,4H,10H-pyrimido[4,5-b]quinolin-3-ide + H+ + GMP  (cytosol)
   Genes: mhu:Mhun_2444